One subsystem of SRR9220645.asm1 (Gibbons-Lab/2021_microbiome_course_data), a genome-scale metabolic model of an organism or community that the file does not name: 96 reactions and 49 genes.
The model file names no subsystems; reactions are grouped by the subsystem or pathway that their identifiers have in BiGG, VMH, KEGG or MetaCyc, so a group may be only a fragment of its pathway.

1. Adenylate kinase, EC 2.7.4.3
   AMP + ATP ⇌ 2 ADP  (cytosol)
   Genes: k141_210_23

2. Adentylate kinase (GTP), EC 2.7.4.10, 2.7.4.4
   AMP + GTP ⇌ ADP + GDP  (cytosol)
   Genes: k141_210_23 or k141_61_28

3. Adenylate cyclase, EC 4.6.1.1
   ATP → CAMP + Diphosphate  (cytosol)
   Genes: k141_2_6

4. 3',5'-cyclic-nucleotide phosphodiesterase, EC 3.1.4.17, 3.1.4.53
   CAMP + H2O → AMP + H+  (cytosol)
   Genes: k141_92_29

5. ADPribose diphosphatase, EC 3.6.1.13
   ADPribose + H2O → AMP + 2 H+ + Alpha-D-Ribose 5-phosphate  (cytosol)
   Genes: k141_84_11

6. Ap4A synthetase, EC 2.7.7
   2 ATP + H+ → P1,P4-Bis(5'-adenosyl) tetraphosphate + Diphosphate  (cytosol)
   Genes: k141_151_1

7. Ap4A hydrolase, EC 3.6.1.41
   P1,P4-Bis(5'-adenosyl) tetraphosphate + H2O → 2 ADP + 2 H+  (cytosol)

8. ATP amine hydrolysis (spontaneous), EC 3.5.4.17, 3.5.4.18
   ATP + H2O + H+ → ITP + Ammonium  (cytosol)
   Genes: none (spontaneous)

9. Adentylate kinase (ITP)
   AMP + ITP ⇌ ADP + IDP  (cytosol)
   Genes: k141_210_23

10. Nucleoside-triphosphatase (ITP), EC 3.6.1.5
   H2O + ITP → H+ + IDP + Phosphate  (cytosol)
   Genes: k141_61_37

11. Nucleoside triphosphate pyrophosphorylase (itp), EC 3.6.1.-, 3.6.1.8, 3.6.1.9
   H2O + ITP → H+ + IMP + Diphosphate  (cytosol)
   Genes: k141_98_69

12. Cytosine deaminase, EC 3.5.4.1
   Cytosine + H2O + H+ → Ammonium + Uracil  (cytosol)
   Genes: k141_122_44

13. Dihydrouracil dehydrogenase (NAD), EC 1.3.1.1
   5,6-dihydrouracil + NAD+ ⇌ H+ + NADH + Uracil  (cytosol)
   Genes: k141_29_6

14. Deoxyuridine phosphorylase, EC 2.4.2.1, 2.4.2.2, 2.4.2.3, 2.4.2.4
   Deoxyuridine + Phosphate ⇌ 2-Deoxy-D-ribose 1-phosphate + Uracil  (cytosol)
   Genes: k141_226_14 or k141_226_15 or k141_226_23

15. Purine-nucleoside phosphorylase (Deoxyadenosine), EC 2.4.2.1
   Deoxyadenosine + Phosphate ⇌ 2-Deoxy-D-ribose 1-phosphate + Adenine  (cytosol)
   Genes: k141_226_14 or k141_226_15

16. Purine-nucleoside phosphorylase (Deoxyguanosine), EC 2.4.2.1, 2.4.2.4
   Deoxyguanosine + Phosphate ⇌ 2-Deoxy-D-ribose 1-phosphate + Guanine  (cytosol)
   Genes: k141_226_14 or k141_226_15

17. Purine-nucleoside phosphorylase (Deoxyinosine), EC 2.4.2.1, 2.4.2.4
   Deoxyinosine + Phosphate ⇌ 2-Deoxy-D-ribose 1-phosphate + Hypoxanthine  (cytosol)
   Genes: k141_226_14 or k141_226_15

18. Thymidine phosphorylase, EC 2.4.2.2, 2.4.2.4
   Phosphate + Thymidine ⇌ 2-Deoxy-D-ribose 1-phosphate + Thymine  (cytosol)
   Genes: k141_226_15 or k141_226_23

19. Hypoxanthine phosphoribosyltransferase (Hypoxanthine), EC 2.4.2.8
   Hypoxanthine + 5-Phospho-alpha-D-ribose 1-diphosphate → IMP + Diphosphate  (cytosol)
   Genes: k141_151_5

20. Purine-nucleoside phosphorylase (Inosine), EC 2.4.2.1, 2.4.2.15
   Inosine + Phosphate ⇌ Hypoxanthine + Alpha-D-Ribose 1-phosphate  (cytosol)
   Genes: k141_226_14 or k141_226_15

21. Purine-nucleoside phosphorylase (Adenosine), EC 2.4.2.1
   Adenosine + Phosphate ⇌ Adenine + Alpha-D-Ribose 1-phosphate  (cytosol)
   Genes: k141_226_14 or k141_226_15

22. Adenine deaminase, EC 3.5.4.2
   Adenine + H2O + H+ → Hypoxanthine + Ammonium  (cytosol)
   Genes: k141_185_11

23. Adenine phosphoribosyltransferase, EC 2.4.2.7, 2.4.2.8
   Adenine + 5-Phospho-alpha-D-ribose 1-diphosphate → AMP + Diphosphate  (cytosol)
   Genes: k141_151_5 or k141_29_4 or k141_29_57 or k141_61_19

24. Purine-nucleoside phosphorylase (Guanosine), EC 2.4.2.1, 2.4.2.15
   Guanosine + Phosphate ⇌ Guanine + Alpha-D-Ribose 1-phosphate  (cytosol)
   Genes: k141_226_14 or k141_226_15

25. Guanine phosphoribosyltransferase, EC 2.4.2.22, 2.4.2.7, 2.4.2.8
   Guanine + 5-Phospho-alpha-D-ribose 1-diphosphate → GMP + Diphosphate  (cytosol)
   Genes: k141_151_5 or k141_29_57 or k141_61_19

26. Guanylate kinase (GMP:ATP), EC 2.7.4.8
   ATP + GMP ⇌ ADP + GDP  (cytosol)
   Genes: k141_128_33 or k141_61_28

27. Purine-nucleoside phosphorylase (Xanthosine), EC 2.4.2.-, 2.4.2.1
   Phosphate + Xanthosine ⇌ Alpha-D-Ribose 1-phosphate + Xanthine  (cytosol)
   Genes: k141_226_14 or k141_226_15

28. Pyrimidine-nucleoside phosphorylase (uracil), EC 2.4.2.2, 2.4.2.3
   Phosphate + Uridine ⇌ Alpha-D-Ribose 1-phosphate + Uracil  (cytosol)
   Genes: k141_226_14 or k141_226_23

29. Uracil phosphoribosyltransferase, EC 2.4.2.9
   5-Phospho-alpha-D-ribose 1-diphosphate + Uracil → Diphosphate + UMP  (cytosol)
   Genes: k141_29_13 or k141_84_59

30. UMP kinase, EC 2.7.4.14, 2.7.4.22, 2.7.4.4
   ATP + UMP ⇌ ADP + UDP  (cytosol)
   Genes: k141_127_78 or k141_99_30 or (k141_127_78 and k141_99_30)

31. Xanthine phosphoribosyltransferase, EC 2.4.2.22, 2.4.2.8
   5-Phospho-alpha-D-ribose 1-diphosphate + Xanthine → Diphosphate + Xanthosine 5'-phosphate  (cytosol)
   Genes: k141_144_76 or k141_151_5

32. Cytidine deaminase, EC 3.5.4.5
   Cytidine + H2O + H+ → Ammonium + Uridine  (cytosol)
   Genes: k141_226_21

33. Uridine kinase  ATPUridine, EC 2.7.1.213, 2.7.1.48
   ATP + Uridine → ADP + H+ + UMP  (cytosol)
   Genes: k141_78_48

34. Uridine kinase (GTP:Uridine), EC 2.7.1.48
   GTP + Uridine → GDP + H+ + UMP  (cytosol)
   Genes: k141_78_48

35. ATP:cytidine 5'-phosphotransferase, EC 2.7.1.213, 2.7.1.48
   ATP + Cytidine → ADP + CMP + H+  (cytosol)
   Genes: k141_78_48

36. Cytidine kinase (GTP), EC 2.7.1.213, 2.7.1.48
   Cytidine + GTP → CMP + GDP + H+  (cytosol)
   Genes: k141_78_48

37. Cytidylate kinase (CMP), EC 2.7.4.14, 2.7.4.25
   ATP + CMP ⇌ ADP + CDP  (cytosol)
   Genes: k141_127_78

38. Nucleoside-diphosphate kinase (ATP:CDP), EC 2.7.4.6
   ATP + CDP ⇌ ADP + CTP  (cytosol)
   Genes: k141_14_1 or k141_210_23 or k141_212_11

39. Nucleoside-triphosphatase (CTP), EC 3.6.1.15, 3.6.1.5
   CTP + H2O → CDP + H+ + Phosphate  (cytosol)
   Genes: k141_122_47 or k141_61_37 or k141_98_69

40. Pyruvate kinase(4), EC 2.7.1.40
   CDP + H+ + Phosphoenolpyruvate → CTP + Pyruvate  (cytosol)
   Genes: k141_14_1

41. Nucleoside triphosphate pyrophosphorylase (ctp), EC 3.6.1.65, 3.6.1.8, 3.6.1.9
   CTP + H2O → CMP + H+ + Diphosphate  (cytosol)
   Genes: k141_158_2

42. Ribonucleoside triphosphate reductase  CTP, EC 1.17.4.2
   CTP + Reduced thioredoxin → DCTP + H2O + Oxidized thioredoxin  (cytosol)
   Genes: k141_158_19 or k141_206_2 or (k141_206_1 and k141_206_2)

43. Nucleoside-diphosphate kinase (ATP:dCDP), EC 2.7.4.6
   ATP + DCDP ⇌ ADP + DCTP  (cytosol)
   Genes: k141_210_23 or k141_212_11

44. Nucleoside triphosphate pyrophosphorylase (dctp), EC 3.6.1.12, 3.6.1.65, 3.6.1.9
   DCTP + H2O → DCMP + H+ + Diphosphate  (cytosol)
   Genes: k141_158_2

45. Cytidylate kinase (dCMP), EC 2.7.4.13, 2.7.4.14, 2.7.4.25
   ATP + DCMP ⇌ ADP + DCDP  (cytosol)
   Genes: k141_127_78

46. Ribonucleoside-triphosphate reductase (CTP) (flavodoxin)
   CTP + Flavodoxin (reduced) - obsolete → DCTP + Flavodoxin (oxidized) - obsolete + H2O  (cytosol)
   Genes: k141_206_2 or (k141_206_1 and k141_206_2)

47. Ribonucleoside-diphosphate reductase (CDP), EC 1.17.4.1
   CDP + Reduced thioredoxin → DCDP + H2O + Oxidized thioredoxin  (cytosol)
   Genes: k141_158_19 or k141_219_64 or k141_74_2 or (k141_158_19 and k141_219_64) or (k141_219_63 and k141_219_64)

48. Ribonucleoside-diphosphate reductase (CDP) (glutaredoxin)
   CDP + Glutaredoxin (reduced) → DCDP + Glutaredoxin (oxidized) + H2O  (cytosol)
   Genes: k141_219_64 or (k141_219_63 and k141_219_64)

49. Deoxyadenosine deaminase, EC 3.5.4.4
   Deoxyadenosine + H2O + H+ → Deoxyinosine + Ammonium  (cytosol)
   Genes: k141_122_44

50. Deoxyadenylate kinase, EC 2.7.4.11, 2.7.4.13, 2.7.4.3
   ATP + DAMP ⇌ ADP + DADP  (cytosol)
   Genes: k141_210_23

51. Nucleoside-diphosphate kinase (ATP:dADP), EC 2.7.4.6
   ATP + DADP ⇌ ADP + DATP  (cytosol)
   Genes: k141_210_23 or k141_212_11

52. DATP amine hydrolysis (spontaneous)
   DATP + H2O + H+ → DITP(4-) + Ammonium  (cytosol)
   Genes: none (spontaneous)

53. Nucleoside-triphosphatase (dITP)
   DITP(4-) + H2O → DIDP; 2'-deoxyinosine-5'-diphosphate(3-) + H+ + Phosphate  (cytosol)
   Genes: k141_98_69

54. Nucleoside triphosphate pyrophosphorylase (ditp), EC 3.6.1.-, 3.6.1.66
   DITP(4-) + H2O → DIMP C10H12N4O7P + H+ + Diphosphate  (cytosol)
   Genes: k141_98_69

55. 5'-nucleotidase (dIMP)
   DIMP C10H12N4O7P + H2O → Deoxyinosine + Phosphate  (cytosol)

56. Deoxycytidine deaminase, EC 3.5.4.5
   Deoxycytidine + H2O + H+ → Deoxyuridine + Ammonium  (cytosol)
   Genes: k141_226_21

57. Deoxyuridine kinase (ATP:Deoxyuridine), EC 2.7.1.145, 2.7.1.21
   ATP + Deoxyuridine → ADP + DUMP + H+  (cytosol)
   Genes: k141_84_53

58. Thymidylate synthase, EC 2.1.1.45
   DUMP + 5,10-Methylenetetrahydrofolate → 7,8-Dihydrofolate + DTMP  (cytosol)
   Genes: k141_127_64

59. DTMP kinase, EC 2.7.4.12, 2.7.4.13, 2.7.4.9
   ATP + DTMP ⇌ ADP + DTDP  (cytosol)
   Genes: k141_88_9

60. Nucleoside-diphosphate kinase (ATP:dTDP), EC 2.7.4.6
   ATP + DTDP ⇌ ADP + DTTP  (cytosol)
   Genes: k141_210_23 or k141_212_11

61. Nucleoside triphosphate pyrophosphorylase (dttp), EC 3.6.1.19, 3.6.1.9
   DTTP + H2O → DTMP + H+ + Diphosphate  (cytosol)
   Genes: k141_78_7

62. Uridylate kinase (dUMP), EC 2.7.4.13, 2.7.4.4, 2.7.4.9
   ATP + DUMP ⇌ ADP + DUDP  (cytosol)
   Genes: k141_127_78 or k141_88_9 or k141_99_30

63. Nucleoside-diphosphate kinase (ATP:dUDP), EC 2.7.4.6
   ATP + DUDP ⇌ ADP + DUTP  (cytosol)
   Genes: k141_210_23 or k141_212_11

64. DUTP diphosphatase, EC 3.6.1.-, 3.6.1.23, 3.6.1.9
   DUTP + H2O → DUMP + H+ + Diphosphate  (cytosol)
   Genes: k141_85_9

65. Deoxyguanylate kinase (dGMP:ATP), EC 2.7.4.12, 2.7.4.13, 2.7.4.8
   ATP + DGMP ⇌ ADP + DGDP  (cytosol)
   Genes: k141_128_33 or k141_61_28

66. Nucleoside-diphosphate kinase (ATP:dGDP), EC 2.7.4.6
   ATP + DGDP ⇌ ADP + DGTP  (cytosol)
   Genes: k141_210_23 or k141_212_11

67. GTP diphosphohydrolase, EC 3.6.1.5
   GTP + 2 H2O → GMP + 2 H+ + 2 Phosphate  (cytosol)
   Genes: k141_185_28

68. GTP amine hydrolysis (spontaneous)
   GTP + H2O + H+ → Ammonium + XTP  (cytosol)
   Genes: none (spontaneous)

69. Nucleoside triphosphate pyrophosphorylase (xtp), EC 3.6.1.-, 3.6.1.66
   H2O + XTP → H+ + Diphosphate + Xanthosine 5'-phosphate  (cytosol)
   Genes: k141_98_69

70. Guanylate cyclase, EC 4.6.1.1, 4.6.1.2
   GTP → 3',5'-Cyclic GMP + Diphosphate  (cytosol)
   Genes: k141_101_1

71. 3',5'-cyclic-nucleotide phosphodiesterase, EC 3.1.4.17, 3.1.4.35
   3',5'-Cyclic GMP + H2O → GMP + H+  (cytosol)
   Genes: k141_92_29

72. Nucleoside-diphosphate kinase (ATP:GDP), EC 2.7.4.6
   ATP + GDP ⇌ ADP + GTP  (cytosol)
   Genes: k141_14_1 or k141_210_23 or k141_212_11

73. Nucleoside-diphosphate kinase (ATP:UDP), EC 2.7.4.6
   ATP + UDP ⇌ ADP + UTP  (cytosol)
   Genes: k141_210_23 or k141_212_11

74. Nucleoside triphosphate pyrophosphorylase (utp), EC 3.6.1.8, 3.6.1.9
   H2O + UTP → H+ + Diphosphate + UMP  (cytosol)
   Genes: k141_78_7

75. Ribonucleoside triphosphate reductase  UTP, EC 1.17.4.2
   Reduced thioredoxin + UTP → DUTP + H2O + Oxidized thioredoxin  (cytosol)
   Genes: k141_158_19 or k141_206_2 or (k141_206_1 and k141_206_2)

76. Ribonucleoside-triphosphate reductase (UTP) (flavodoxin)
   Flavodoxin (reduced) - obsolete + UTP → DUTP + Flavodoxin (oxidized) - obsolete + H2O  (cytosol)
   Genes: k141_206_2 or (k141_206_1 and k141_206_2)

77. Nicotinate-nucleotide adenylyltransferase, EC 2.7.7.1, 2.7.7.18
   ATP + H+ + Nicotinate D-ribonucleotide ⇌ Deamino-NAD+ + Diphosphate  (cytosol)
   Genes: k141_136_30

78. 5'-nucleotidase (AMP), EC 3.1.3.5
   AMP + H2O → Adenosine + Phosphate  (cytosol)
   Genes: k141_122_47

79. Adenosine deaminase, EC 3.5.4.4
   Adenosine + H2O + H+ → Inosine + Ammonium  (cytosol)
   Genes: k141_122_44

80. Inosine hydrolase, EC 3.2.2.1, 3.2.2.2, 3.2.2.8
   H2O + Inosine → Hypoxanthine + D-Ribose  (cytosol)
   Genes: k141_92_4

81. Adenosine kinase, EC 2.7.1.20, 2.7.1.74
   Adenosine + ATP → ADP + AMP + H+  (cytosol)
   Genes: k141_210_23

82. Nucleoside-triphosphatase (GTP), EC 3.6.1.15, 3.6.1.5, 3.6.5.1, 3.6.5.2, 3.6.5.3, 3.6.5.4, 3.6.5.5, 3.6.5.6
   GTP + H2O → GDP + H+ + Phosphate  (cytosol)
   Genes: k141_226_8 or k141_61_37 or k141_81_6 or k141_99_19 or (k141_226_7 and k141_226_8 and k141_98_69)

83. Pyruvate kinase(2), EC 2.7.1.40
   H+ + Phosphoenolpyruvate + UDP → Pyruvate + UTP  (cytosol)
   Genes: k141_14_1

84. Pyruvate kinase(3), EC 2.7.1.40
   GDP + H+ + Phosphoenolpyruvate → GTP + Pyruvate  (cytosol)
   Genes: k141_14_1

85. Ribonucleoside-diphosphate reductase (ADP), EC 1.17.4.1
   ADP + Reduced thioredoxin → DADP + H2O + Oxidized thioredoxin  (cytosol)
   Genes: k141_158_19 or k141_219_64 or k141_74_2 or (k141_158_19 and k141_219_64) or (k141_219_63 and k141_219_64) or (k141_219_63 and k141_74_2)

86. Ribonucleoside-diphosphate reductase (ADP) (glutaredoxin)
   ADP + Glutaredoxin (reduced) → DADP + Glutaredoxin (oxidized) + H2O  (cytosol)
   Genes: k141_219_64 or (k141_219_63 and k141_219_64)

87. Ribonucleoside-diphosphate reductase (GDP), EC 1.17.4.1
   GDP + Reduced thioredoxin → DGDP + H2O + Oxidized thioredoxin  (cytosol)
   Genes: k141_158_19 or k141_219_64 or k141_74_2 or (k141_158_19 and k141_219_64) or (k141_219_63 and k141_219_64)

88. Ribonucleoside-diphosphate reductase (GDP) (glutaredoxin)
   GDP + Glutaredoxin (reduced) → DGDP + Glutaredoxin (oxidized) + H2O  (cytosol)
   Genes: k141_219_64 or (k141_219_63 and k141_219_64)

89. Ribonucleoside-diphosphate reductase (UDP), EC 1.17.4.1
   Reduced thioredoxin + UDP → DUDP + H2O + Oxidized thioredoxin  (cytosol)
   Genes: k141_158_19 or k141_219_64 or k141_74_2 or (k141_158_19 and k141_219_64) or (k141_219_63 and k141_219_64) or (k141_219_63 and k141_74_2)

90. Ribonucleoside-diphosphate reductase (UDP) (glutaredoxin)
   Glutaredoxin (reduced) + UDP → DUDP + Glutaredoxin (oxidized) + H2O  (cytosol)
   Genes: k141_219_64 or (k141_219_63 and k141_219_64)

91. Ribonucleoside triphosphate reductase  ATP, EC 1.17.4.2
   ATP + Reduced thioredoxin → DATP + H2O + Oxidized thioredoxin  (cytosol)
   Genes: k141_158_19 or k141_206_2 or (k141_206_1 and k141_206_2)

92. Ribonucleoside-triphosphate reductase (ATP) (flavodoxin)
   ATP + Flavodoxin (reduced) - obsolete → DATP + Flavodoxin (oxidized) - obsolete + H2O  (cytosol)
   Genes: k141_206_2 or (k141_206_1 and k141_206_2)

93. Ribonucleoside triphosphate reductase  GTP, EC 1.17.4.2
   GTP + Reduced thioredoxin → DGTP + H2O + Oxidized thioredoxin  (cytosol)
   Genes: k141_158_19 or k141_206_2 or (k141_206_1 and k141_206_2)

94. Ribonucleoside-triphosphate reductase (GTP) (flavodoxin)
   Flavodoxin (reduced) - obsolete + GTP → DGTP + Flavodoxin (oxidized) - obsolete + H2O  (cytosol)
   Genes: k141_206_2 or (k141_206_1 and k141_206_2)

95. Thymidine kinase (ATP:thymidine), EC 2.7.1.145, 2.7.1.21
   ATP + Thymidine → ADP + DTMP + H+  (cytosol)
   Genes: k141_84_53

96. Xanthosine hydrolase, EC 3.2.2.1
   H2O + Xanthosine → D-Ribose + Xanthine  (cytosol)
   Genes: k141_92_4

Genes: k141_122_44, k141_185_11, k141_210_23, k141_61_28, k141_2_6, k141_84_11, k141_151_5, k141_29_4, k141_29_57, k141_61_19, k141_151_1, k141_226_21, k141_78_48, k141_127_78, k141_128_33, k141_88_9, k141_29_6, k141_84_53, k141_226_14, k141_226_15, k141_226_23, k141_85_9, k141_185_28, k141_101_1, k141_92_4, k141_14_1, k141_212_11, k141_136_30, k141_122_47, k141_61_37, k141_98_69, k141_226_8, k141_81_6, k141_99_19, k141_226_7, k141_158_2, k141_78_7, k141_92_29, k141_158_19, k141_219_64, k141_74_2, k141_219_63, k141_206_2, k141_206_1, k141_127_64, k141_99_30, k141_29_13, k141_84_59, k141_144_76

Subsystem: Nucleotide Salvage Pathway